One subsystem of AGORA 1.03 Plesiomonas shigelloides 302-73, a genome-scale metabolic model of Plesiomonas shigelloides 302-73: 14 reactions and 14 genes.

- D-Erythrose 4-phosphate + H2O + NAD+ ⇌ 4-Phospho-D-erythronate + 2 H+ + NADH in the cytosol. Erythrose 4-phosphate dehydrogenase (EC 1.2.1.72), encoded by 1315976.3.peg.2413.
- 4-Phospho-D-erythronate + NAD+ ⇌ H+ + NADH + 2-Oxo-3-hydroxy-4-phosphobutanoate in the cytosol. Erythronate 4-phosphate (4per) dehydrogenase (EC 1.1.1.290), encoded by 1315976.3.peg.2169 or 1315976.3.peg.2673 or 1315976.3.peg.467.
- L-glutamate(1-) + 2-Oxo-3-hydroxy-4-phosphobutanoate ⇌ 2-Oxoglutarate + O-Phospho-4-hydroxy-L-threonine in the cytosol. O-Phospho-4-hydroxy-L-threonine:2-oxoglutarate aminotransferase (EC 2.6.1.52), encoded by 1315976.3.peg.2977.
- H2O + O-Phospho-4-hydroxy-L-threonine → 4-Hydroxy-L-threonine + phosphate in the cytosol. 4-Hydroxy-L-threonine synthase (EC 4.2.3, 4.2.3.1), encoded by g.31988.CDS.3151.
- 1-deoxy-D-xylulose 5-phosphate + NAD+ + O-Phospho-4-hydroxy-L-threonine → CO2 + 2 H2O + H+ + NADH + Pyridoxine 5-phosphate + phosphate in the cytosol. Pyridoxine 5-phosphate synthase, encoded by 1315976.3.peg.2639.
- O2 + Pyridoxine 5-phosphate → Hydrogen peroxide + Pyridoxal 5-phosphate in the cytosol. Pyridoxine 5-Phosphate Oxidase, encoded by g.31988.CDS.639.
- NAD+ + Pyridoxine 5-phosphate → H+ + NADH + Pyridoxal 5-phosphate in the cytosol. pyridoxine 5-phosphate oxidase (anaerboic, encoded by 1315976.3.peg.834.
- NAD+ + O-Phospho-4-hydroxy-L-threonine ⇌ 2-Amino-3-oxo-4-phosphonooxybutyrate + H+ + NADH in the cytosol. NAD-dependent threonine 4-phosphate dehydrogenase, encoded by g.31988.CDS.2917 or g.31988.CDS.2917.
- 2-Amino-3-oxo-4-phosphonooxybutyrate + H+ → 3-Amino-2-oxopropyl phosphate + CO2 in the cytosol. 4-hydroxythreonine-4-phosphate dehydrogenase, encoded by g.31988.CDS.2917.
- 3-Amino-2-oxopropyl phosphate + 1-deoxy-D-xylulose 5-phosphate → 2 H2O + H+ + Pyridoxine 5-phosphate + phosphate in the cytosol. pyridoxine 5-phosphate synthase, encoded by g.31988.CDS.1918.
- ATP + Pyridoxamine → ADP + H+ + Pyridoxamine 5-phosphate in the cytosol. Pyridoxamine Kinase (EC 2.7.1.35), encoded by g.31988.CDS.2700 or g.31988.CDS.3100.
- H2O + O2 + Pyridoxamine 5-phosphate → Hydrogen peroxide + Ammonium + Pyridoxal 5-phosphate in the cytosol. Pyridoxamine 5-Phosphate Oxidase, encoded by 1315976.3.peg.834.
- ATP + Pyridoxal → ADP + H+ + Pyridoxal 5-phosphate in the cytosol. Pyridoxal Kinase (EC 2.7.1.35), encoded by 1315976.3.peg.2779.
- ATP + Pyridoxine → ADP + H+ + Pyridoxine 5-phosphate in the cytosol. Pyridoxine Kinase (EC 2.7.1.35), encoded by g.31988.CDS.2700 or g.31988.CDS.3100.

Subsystem: Vitamin B6 metabolism